Histidine metabolism in Escherichia coli 180050
Subsystem of AGORA2 Escherichia coli 180050, a genome-scale metabolic model of Escherichia coli 180050, version 2.01. It holds 16 reactions and 18 genes.

- ATP + 5-Phospho-alpha-D-ribose 1-diphosphate -> Diphosphate + 1-(5-Phosphoribosyl)-ATP in the cytosol. ATP phosphoribosyltransferase (EC 2.4.2.17), encoded by 1116103.3.2347_1.peg.
- Water + 1-(5-Phosphoribosyl)-ATP -> proton + Diphosphate + 1-(5-Phosphoribosyl)-AMP in the cytosol. phosphoribosyl-ATP pyrophosphatase (EC 3.6.1.31), encoded by 1116103.3.2354_5_4.peg.
- Water + 1-(5-Phosphoribosyl)-AMP -> 1-(5-Phosphoribosyl)-5-[(5-phosphoribosylamino)methylideneamino]imidazole-4-carboxamide in the cytosol. phosphoribosyl-AMP cyclohydrolase (EC 3.5.4.19), encoded by 1116103.3.2354_5_4.peg.
- 1-(5-Phosphoribosyl)-5-[(5-phosphoribosylamino)methylideneamino]imidazole-4-carboxamide <-> 5-[(5-phospho-1-deoxyribulos-1-ylamino)methylideneamino]-1-(5-phosphoribosyl)imidazole-4-carboxamide in the cytosol. 1-(5-phosphoribosyl)-5-[(5-phosphoribosylamino)methylideneamino)imidazole-4-carboxamide isomerase (EC 5.3.1.16), encoded by 1116103.3.2352_6.peg.
- L-glutamine + 5-[(5-phospho-1-deoxyribulos-1-ylamino)methylideneamino]-1-(5-phosphoribosyl)imidazole-4-carboxamide -> 5-Amino-1-(5-Phospho-D-ribosyl)imidazole-4-carboxamide + D-erythro-1-(Imidazol-4-yl)glycerol 3-phosphate + L-glutamate + proton in the cytosol. Imidazole-glycerol-3-phosphate synthase (EC 2.4.2.-), encoded by 1116103.3.2351_7.peg.
- D-erythro-1-(Imidazol-4-yl)glycerol 3-phosphate -> Water + 3-(Imidazol-4-yl)-2-oxopropyl phosphate in the cytosol. imidazoleglycerol-phosphate dehydratase (EC 4.2.1.19), encoded by 1116103.3.2350_11_8.peg.
- 2-Oxoglutarate + L-Histidinol phosphate <-> L-glutamate + 3-(Imidazol-4-yl)-2-oxopropyl phosphate in the cytosol. Histidinol-phosphate aminotransferase (EC 2.6.1.9), encoded by 1116103.3.2349_9.peg.
- N-Formimidoyl-L-glutamate + Water + proton -> Formamide + L-glutamate in the cytosol. formimidoylglutamase (EC 3.5.3.8), encoded by EC180050_RS22410.
- Water + L-Histidinol phosphate -> L-Histidinol + hydrogenphosphate in the cytosol. histidinol-phosphatase (EC 3.1.3.15), encoded by 1116103.3.2350_11_8.peg.
- Water + L-Histidinol + 2 Nicotinamide adenine dinucleotide -> 3 proton + L-histidine + 2 Nicotinamide adenine dinucleotide - reduced in the cytosol. histidinol dehydrogenase (EC 1.1.1.23), encoded by 1116103.3.2348_15.peg.
- proton + L-histidine -> Carbon dioxide + Histamine in the cytosol. Histidine Decarboxylase (EC 4.1.1.22, 4.1.1.28), encoded by WP_001005579.1 or EC180050_RS22215.
- L-Histidinol + Nicotinamide adenine dinucleotide <-> proton + L-Histidinal + Nicotinamide adenine dinucleotide - reduced in the cytosol. L-histidinol:NAD+ oxidoreductase, encoded by (EC180050_RS11975 or WP_001741925.1) or (EC180050_RS11975 or WP_001741925.1).
- Water + L-Histidinal + Nicotinamide adenine dinucleotide -> 2 proton + L-histidine + Nicotinamide adenine dinucleotide - reduced in the cytosol. L-histidinal:NAD+ oxidoreductase, encoded by (EC180050_RS11975 or WP_001741925.1) or (EC180050_RS11975 or WP_001741925.1).
- Water + imidazole-4-acetaldehyde + Nicotinamide adenine dinucleotide -> 2 proton + imidazol-4-ylacetate + Nicotinamide adenine dinucleotide - reduced in the cytosol. Imidazole Acetaldeyde Dehydrogenase (EC 1.2.1.3), encoded by WP_000115916.1 or WP_001741834.1 or WP_000138627.1 or WP_000183976.1.
- Water + Indole-3-acetamide -> indole-3-acetate + Ammonium in the cytosol. iad[c] amidohydrolase (EC 3.5.1.4), encoded by EC180050_RS01655.
- Water + N-Formyl-L-aspartate <-> L-aspartate + Formate in the cytosol. N-Formyl-L-aspartate amidohydrolase, encoded by EC180050_RS10365.